Ubiquinone and other terpenoid-quinone biosynthesis in Cronobacter sakazakii 2151
Subsystem of AGORA2 Cronobacter sakazakii 2151, a genome-scale metabolic model of Cronobacter sakazakii 2151, version 2.01. It holds 24 reactions and 17 genes.

reaction | equation | compartment | EC | gene rule | PMID
2OMMBOX: oxidoreductase | 2-Octaprenyl-3-methyl-6-methoxy-1,4-benzoquinone + NADPH + O2 → H2O + NADP+ + 2-Octaprenyl-3-methyl-5-hydroxy-6-methoxy-1,4-benzoquinone | cytosol | 1.14.13.- | 1159489.3.1610_16.peg | -
DMQMT2: 3-demethylubiquinone-9 3-o-methyltransferase | S-Adenosyl-L-methionine + 2-Octaprenyl-3-methyl-5-hydroxy-6-methoxy-1,4-benzoquinone ⇌ S-Adenosyl-L-homocysteine + Ubiquinone-8 | cytosol | 2.1.1.64 | 1159489.3.3092_11.peg or 1159489.3.3092_11.peg | -
AMMQT8r: S-adenosylmethione:2-demthylmenaquinone methyltransferase (menaquinone 8) | 2-Demethylmenaquinone 8 + S-Adenosyl-L-methionine ⇌ S-Adenosyl-L-homocysteine + H+ + Menaquinone 8 | cytosol | - | 1159489.3.719.peg | -
AMMQLT8: S-adenosylmethione:2-demthylmenaquinole methyltransferase (menaquinone 8) | 2-Demethylmenaquinol 8 + S-Adenosyl-L-methionine → S-Adenosyl-L-homocysteine + H+ + Menaquinol 8 | cytosol | 2.1.1.163 | - | -
CHRPL: Chorismate pyruvate lyase | chorismate → 4-hydroxybenzoate + Pyruvate | cytosol | 4.1.3.40 | 1159489.3.61_1.peg | -
HBZOPT: Hydroxybenzoate octaprenyltransferase | 4-hydroxybenzoate + all-trans-Octaprenyl diphosphate → 3-Octaprenyl-4-hydroxybenzoate + Diphosphate | cytosol | 2.5.1.39 | 1159489.3.60_4.peg | -
OPHBDC: Octaprenyl-hydroxybenzoate decarboxylase | 3-Octaprenyl-4-hydroxybenzoate + H+ → 2-Octaprenylphenol + CO2 | cytosol | 4.1.1.- | 1159489.3.728_6.peg | -
NOPHMO: R04987 | 2-Octaprenylphenol + H+ + NADPH + O2 → 2-Octaprenyl-6-hydroxyphenol + H2O + NADP+ | cytosol | 1.14.13.- | 1159489.3.3621.peg | -
OHPHM: 2-octaprenyl-6-hydroxyphenol methylase | 2-Octaprenyl-6-hydroxyphenol + S-Adenosyl-L-methionine → 2-Octaprenyl-6-methoxyphenol + S-Adenosyl-L-homocysteine + H+ | cytosol | 2.1.1.222, 2.1.1.64 | 1159489.3.3092_11.peg or 1159489.3.3092_11.peg | -
2OMPHH: 2-octaprenyl-6-methoxyphenol hydroxylase | 2-Octaprenyl-6-methoxyphenol + O2 → 2-Octaprenyl-6-methoxy-1,4-benzoquinone + H2O | cytosol | 1.14.13.- | 1159489.3.3622.peg | -
OMPHHX3: 2-octaprenyl-6-methoxyphenol hydroxylase (anaerobic) | 2-Octaprenyl-6-methoxyphenol + 2 ATP + 3 H2O + NAD+ → 2-Octaprenyl-6-methoxy-1,4-benzoquinol + 2 ADP + 3 H+ + NADH + 2 phosphate | cytosol | 1.14.13.- | - | -
OMBZLM: 2-Octaprenyl-6-methoxy-benzoquinol methylase | 2-Octaprenyl-6-methoxy-1,4-benzoquinol + S-Adenosyl-L-methionine → 2-Octaprenyl-3-methyl-6-methoxy- 1,4-benzoquinol + S-Adenosyl-L-homocysteine + H+ | cytosol | 2.1.1.201 | - | -
OMMBLHX3: 2-Octaprenyl-3-methyl-6-methoxy-1,4-benzoquinol hydroxylase (anaerobic) | 2-Octaprenyl-3-methyl-6-methoxy- 1,4-benzoquinol + 2 ATP + 3 H2O + NAD+ → 2-Octaprenyl-3-methyl-5-hydroxy-6-methoxy-1,4-benzoquinol + 2 ADP + 3 H+ + NADH + 2 phosphate | cytosol | 1.14.13.- | - | -
DMQMT: 3-Dimethylubiquinonol 3-methyltransferase | 2-Octaprenyl-3-methyl-5-hydroxy-6-methoxy-1,4-benzoquinol + S-Adenosyl-L-methionine → S-Adenosyl-L-homocysteine + H+ + Ubiquinol-8 | cytosol | 2.1.1.64 | - | -
OPHHX3: 2-Octaprenylphenol hydroxylase (anaerobic) | 2-Octaprenylphenol + 2 ATP + 3 H2O + NAD+ → 2-Octaprenyl-6-hydroxyphenol + 2 ADP + 3 H+ + NADH + 2 phosphate | cytosol | - | - | -
ICHORS: isochorismate synthase | chorismate ⇌ Isochorismate | cytosol | 5.4.99.6 | 1159489.3.3111.peg | -
SEPHCHS: 2-succinyl-5-enolpyruvyl-6-hydroxy-3-cyclohexene-1-carboxylic-acid synthase | 2-Oxoglutarate + H+ + Isochorismate → 2-Succinyl-5-enolpyruvyl-6-hydroxy-3-cyclohexene-1-carboxylate + CO2 | cytosol | 2.2.1.9 | 1159489.3.3110.peg | -
SHCHCS3: 2-succinyl-6-hydroxy-2,4-cyclohexadiene-1-carboxylate synthase | 2-Succinyl-5-enolpyruvyl-6-hydroxy-3-cyclohexene-1-carboxylate → 2-Succinyl-6-hydroxy-2,4-cyclohexadiene-1-carboxylate + Pyruvate | cytosol | 4.2.99.20 | 1159489.3.3109.peg | -
SUCBZS: O-succinylbenzoate-CoA synthase | 2-Succinyl-6-hydroxy-2,4-cyclohexadiene-1-carboxylate → H2O + o-Succinylbenzoate | cytosol | 4.2.1.- | 1159489.3.3107.peg | -
SUCBZL: o-succinylbenzoate-CoA ligase | ATP + CoA + o-Succinylbenzoate → AMP + Diphosphate + O-Succinylbenzoyl-CoA | cytosol | 6.2.1.26 | 1159489.3.3106.peg | -
DHNAS: 1,4-dihydroxy-2-naphthoyl-CoA synthase | H+ + O-Succinylbenzoyl-CoA → 1,4-Dihydroxy-2-naphthoyl-CoA + H2O | cytosol | - | UOI_RS0115450 | -
NCOAH: 1,4-dihydroxy-2-naphthoyl-CoA hydrolase | 1,4-Dihydroxy-2-naphthoyl-CoA + H2O → CoA + 1,4-Dihydroxy-2-naphthoate + H+ | cytosol | - | 1159489.3.2156.peg | -
DHNAOT: 1,4-dihydroxy-2-naphthoate octaprenyltransferase | 1,4-Dihydroxy-2-naphthoate + all-trans-Octaprenyl diphosphate → 2-Demethylmenaquinone 8 + CO2 + H+ + Diphosphate | cytosol | - | 1159489.3.628.peg | -
NPHS: naphthoate synthase | O-Succinylbenzoyl-CoA → CoA + 1,4-Dihydroxy-2-naphthoate | cytosol | 4.1.3.36 | 1159489.3.3108.peg | -